Path2Models BMID000000141596: Novobiocin biosynthesis
Organism: Conexibacter woesei (strain DSM 14684 / JCM 11494 / NBRC 100937 / ID131577)
2 reactions and 3 genes.
The model assigns no subsystems; reactions are grouped by the KEGG pathway of their KEGG reaction, so a group may be only a fragment of its pathway. Arrows are two-way because the pipeline did not curate directions.

reaction | equation | compartment | EC | gene rule | PMID
L-tyrosine:2-oxoglutarate aminotransferase | 2-oxoglutarate + L-tyrosine zwitterion <-> 3-(4-hydroxyphenyl)pyruvate + L-glutamate | intracellular | 2.6.1.1, 2.6.1.5, 2.6.1.57, 2.6.1.9 | Cwoe_3739 | -
Prephenate:NAD+ oxidoreductase(decarboxylating) | prephenate + NAD(+) <-> NADH(2-) + CO(2) + 3-(4-hydroxyphenyl)pyruvate | intracellular | 1.3.1.12, 1.3.1.43, 1.3.1.52 | Cwoe_3737 or MetaCyc_GH82_3764_MONOMER | -